CfelisWinnie (maureencarey/paradigm), a genome-scale metabolic model of an organism or community that the file does not name: subsystems with one or two reactions
The model file names no subsystems; reactions are grouped by the subsystem or pathway that their identifiers have in BiGG, VMH, KEGG or MetaCyc, so a group may be only a fragment of its pathway.

Alanine and Aspartate Metabolism
1. Aspartate transaminase (ASPTA), EC 2.6.1.1
   2-Oxoglutarate + L-Aspartate → L-Glutamate + Oxaloacetate  (cytosol)
   Genes: CF003463.mRNA-p1
2. Aspartyl-tRNA(Asn) amidotransferase (ASNTRAT), EC 6.3.5.6
   L-Aspartyl-tRNA(Asn) + ATP + L-Glutamine + H2O → ADP + L-Asparaginyl-tRNA(Asn) + L-Glutamate + H+ + Phosphate  (cytosol)
   Genes: CF001359.mRNA-p1 and CF001760.mRNA-p1

Folate Metabolism
1. Glycine Cleavage System (GLYCL), EC 1.8.1.4, 2.1.2.10, 1.4.4.2
   Glycine + NAD+ + 5,6,7,8-Tetrahydrofolate → CO2 + 5,10-Methylenetetrahydrofolate + NADH + Ammonium  (cytosol)
   Genes: CF000803.mRNA-p1
2. Tetrahydrofolate aminomethyltransferase (THFAT), EC 2.1.2.10
   H2O + 5,10-Methenyltetrahydrofolate → 5-Formyltetrahydrofolate + H+  (cytosol)
   Genes: CF002465.mRNA-p1

Lipopolysaccharide Biosynthesis / Recycling
1. D-glycero-D-manno-hepose 1-phosphate adenyltransferase (GMHEPAT), EC 2.7.7.70
   ATP + D-Glycero-D-manno-heptose 1-phosphate + H+ → ADP-D-glycero-D-manno-heptose + Diphosphate  (cytosol)
   Genes: CF000343.mRNA-p1
2. D-glycero-D-manno-heptose 7-phosphate kinase (GMHEPK)
   ATP + D-Glycero-D-manno-heptose 7-phosphate → ADP + D-Glycero-D-manno-heptose 1,7-bisphosphate + H+  (cytosol)
   Genes: CF000343.mRNA-p1

Biomass and maintenance functions
1. Nucleoside-triphosphatase (ATP) (NTP1), EC 3.6.4.11, 3.6.3.27, 3.6.4.2, 3.6.3.15, 3.6.4.4, 3.6.3.12, 3.6.3.20, 3.6.4.9, 3.6.3.25, 3.6.3.28, 3.6.3.22, 3.6.3.5, 3.6.3.37, 3.6.3.50, 3.6.3.51, 3.6.3.6, 3.6.3.7, 3.6.4.12, 3.6.3.46, 3.6.4.3, 3.6.4.6, 3.6.3.1, 3.6.3.9, 3.6.3.19, 3.6.3.39, 3.6.3.54, 3.6.4.10, 3.6.1.3, 3.6.4.8, 3.6.3.38, 3.6.3.26, 3.6.3.3, 3.6.3.2, 3.6.3.23, 3.6.3.21, 3.6.3.29, 3.6.3.42, 3.6.3.17, 3.6.3.40, 3.6.3.32, 3.6.3.43, 3.6.3.47, 3.6.3.30, 3.6.3.31, 3.6.3.44, 3.6.3.4, 3.6.1.8, 3.6.3.48, 3.6.3.53, 3.6.4.1, 3.6.3.8, 3.6.4.5, 3.6.3.18, 3.6.3.24, 3.6.1.5, 3.6.3.36, 3.6.3.14, 3.6.3.34, 3.6.3.41, 3.6.3.35, 3.6.4.7, 3.6.3.33, 3.6.3.52, 3.6.4.13, 3.6.3.10, 3.6.3.11, 3.6.3.16, 3.6.1.15, 3.6.3.49
   ATP + H2O → ADP + H+ + Phosphate  (cytosol)
   Genes: CF002072.mRNA-p1 or CF002662.mRNA-p1 or CF002736.mRNA-p1 or CF003762.mRNA-p1
2. ATP maintenance requirement (ATPM), EC 3.6.4.11, 3.6.3.27, 3.6.4.2, 3.6.3.15, 3.6.4.4, 3.6.3.12, 3.6.3.20, 3.6.4.9, 3.6.3.25, 3.6.3.28, 3.6.3.22, 3.6.3.5, 3.6.3.37, 3.6.3.50, 3.6.3.51, 3.6.3.6, 3.6.3.7, 3.6.4.12, 3.6.3.46, 3.6.4.3, 3.6.4.6, 3.6.3.1, 3.6.3.9, 3.6.3.19, 3.6.3.39, 3.6.3.54, 3.6.4.10, 3.6.1.3, 3.6.4.8, 3.6.3.38, 3.6.3.26, 3.6.3.3, 3.6.3.2, 3.6.3.23, 3.6.3.21, 3.6.3.29, 3.6.3.42, 3.6.3.17, 3.6.3.40, 3.6.3.32, 3.6.3.43, 3.6.3.47, 3.6.3.30, 3.6.3.31, 3.6.3.44, 3.6.3.4, 3.6.1.8, 3.6.3.48, 3.6.3.53, 3.6.4.1, 3.6.3.8, 3.6.4.5, 3.6.3.18, 3.6.3.24, 3.6.1.5, 3.6.3.36, 3.6.3.14, 3.6.3.34, 3.6.3.41, 3.6.3.35, 3.6.4.7, 3.6.3.33, 3.6.3.52, 3.6.4.13, 3.6.3.10, 3.6.3.11, 3.6.3.16, 3.6.1.15, 3.6.3.49
   ATP + H2O → ADP + H+ + Phosphate  (cytosol)

Anaplerotic Reactions
1. Phosphoenolpyruvate carboxykinase (PPCK), EC 4.1.1.49
   ATP + Oxaloacetate → ADP + CO2 + Phosphoenolpyruvate  (cytosol)
   Genes: CF002210.mRNA-p1
2. Inorganic diphosphatase (PPA), EC 3.6.1.1
   H2O + Diphosphate → H+ + 2 Phosphate  (cytosol)
   Genes: CF002334.mRNA-p1

Aminosugars metabolism
1. Phosphoacetylglucosamine mutase (ACGAMPM), EC 5.4.2.3
   N-Acetyl-D-glucosamine 6-phosphate → N-Acetyl-D-glucosamine 1-phosphate  (cytosol)
   Genes: CF003370.mRNA-p1

Transport, Mitochondrial
1. S Adenosyl L methionine reversible transport  mitochondrial (AMETtm)
   S-Adenosyl-L-methionine [cytosol] → S-Adenosyl-L-methionine [mitochondrion]
   Genes: CF004282.mRNA-p1
2. Glutamate transport  uniporter   mitochondrial (GLUt7m)
   L-Glutamate [cytosol] → L-Glutamate [mitochondrion]
   Genes: CF001818.mRNA-p1

Histidine metabolism
1. HnRNP arginine N methyltransferase (ARMT), EC 2.1.1.-
   S-Adenosyl-L-methionine + L-Histidine → N pai Methyl L histidine + S-Adenosyl-L-homocysteine + H+  (cytosol)
   Genes: CF004319.mRNA-p1
2. Phosphoribosylpyrophosphate synthetase (PRPPS), EC 2.7.6.1
   ATP + Alpha-D-Ribose 5-phosphate → AMP + H+ + 5-Phospho-alpha-D-ribose 1-diphosphate  (cytosol)
   Genes: CF000621.mRNA-p1

Teichoic acid biosynthesis
1. Glycerol-3-phosphate cytidylyltransferase (G3PCT), EC 2.7.7.39
   CTP + Glycerol 3-phosphate + H+ → CDPglycerol + Diphosphate  (cytosol)
   Genes: CF000343.mRNA-p1
2. Trans-hexaprenyltranstransferase (HEXTT), EC 2.5.1.-
   All trans Hexaprenyl diphosphate + Isopentenyl diphosphate → All-trans-Heptaprenyl diphosphate + Diphosphate  (cytosol)
   Genes: CF000821.mRNA-p1

Ubiquinone Biosynthesis
1. URFGTT, EC 2.1.1.163, 2.1.1.201
   2-Octaprenyl-6-methoxy-1,4-benzoquinone + S-Adenosyl-L-methionine → 2-Octaprenyl-3-methyl-6-methoxy-1,4-benzoquinone + S-Adenosyl-L-homocysteine + H+  (cytosol)
   Genes: CF002841.mRNA-p1

Aromatic Compounds Degradation, B Ketoadipate pathway
1. Benzoate 1,2-dioxygenase (BZ12DOX), EC 1.14.12.10
   Benzoate + H+ + NADH + O2 → Cis-1,2-Dihydroxycyclohexa-3,5-diene-1-carboxylate + NAD+  (cytosol)
   Genes: CF002567.mRNA-p1

Gluconeogenesis
1. Pyruvate dehydrogenase (lipoamide) (PDHa), EC 1.2.4.1
   H+ + Lipoamide + Pyruvate → S-Acetyldihydrolipoamide + CO2  (cytosol)
   Genes: (CF001535.mRNA-p1 and CF002895.mRNA-p1) or CF002895.mRNA-p1
2. Pyruvate dehydrogenase (dihydrolipoamide) reversible (PDHbr), EC 2.3.1.12, 2.3.1.168
   S-Acetyldihydrolipoamide + CoA → Acetyl-CoA + Dihydrolipoamide  (cytosol)
   Genes: CF000978.mRNA-p1

Glycerolipid Synthesis
1. DASYN HP (DASYN_HP), EC 2.7.7.41
   CTP + H+ + Phosphatidic acid Hp specific → CDP-Diacylglycerol Hp specific + Diphosphate  (cytosol)
   Genes: CF002565.mRNA-p1

UTP/CTP de novo Synthesis
1. DHORD3, EC 1.3.3.1
   (S)-Dihydroorotate + Menaquinone 6 → Menaquinol 6 + Orotate  (cytosol)
   Genes: CF003303.mRNA-p1

Nucleotide Metabolism
1. Adenylate kinase (Inorganic triphosphate) (ADK2), EC 2.7.4.3
   AMP + Inorganic triphosphate → ADP + Diphosphate  (cytosol)
   Genes: CF002903.mRNA-p1 or CF004185.mRNA-p1
2. CTP synthase  NH3 (CTPS1), EC 6.3.4.2
   ATP + Ammonium + UTP → ADP + CTP + 2 H+ + Phosphate  (cytosol)
   Genes: CF001805.mRNA-p1 or CF001807.mRNA-p1

Transport, mitochondria
1. Phosphate carrier, mitochondrial (PIcm)
   Phosphate [cytosol] → Phosphate [mitochondrion]
   Genes: CF004122.mRNA-p1

Butanoate metabolism
1. Butanol synthase (NADPH) (BTS_nadph), EC 1.1.1.-
   Butanal + H+ + NADPH → 1-Butanol + NADP+  (cytosol)
   Genes: CF000920.mRNA-p1
2. Butanol synthase (BTS), EC 1.1.1.-
   Butanal + H+ + NADH → 1-Butanol + NAD+  (cytosol)
   Genes: CF000920.mRNA-p1

Pantothenate and CoA biosynthesis
1. ATP:pantothenoyl-L-cysteine 4'-phosphotransferase (APCPT), EC 2.7.1.33
   ATP + N-Pantothenoylcysteine → N-((R)-4-Phosphopantothenoyl)-L-cysteine + ADP + H+  (cytosol)
   Genes: CF002038.mRNA-p1
2. ATP:pantetheine 4'-phosphotransferase (APNPT), EC 2.7.1.33, 2.7.1.34
   ATP + Pantetheine → ADP + H+ + Pantetheine 4'-phosphate  (cytosol)
   Genes: CF002038.mRNA-p1

Fatty Acid Degradation
1. Fatty acid  CoA ligase  octadecanoate (FACOAL180_2), EC 6.2.1.3
   ATP + CoA + Octadecanoate (n-C18:0) → AMP + Diphosphate + Stearyl CoA n C180CoA  (cytosol)
   Genes: CF000672.mRNA-p1
2. Fatty acid  CoA ligase  tetradecanoate (FACOAL140)
   ATP + CoA + Tetradecanoate (n-C14:0) → AMP + Diphosphate + Tetradecanoyl-CoA (n-C14:0CoA)  (cytosol)
   Genes: CF000672.mRNA-p1 or CF002679.mRNA-p1

Benzoate degradation
1. 3-oxoadipyl-CoA thiolase (3OXCOAT), EC 2.3.1.174, 2.3.1.16
   CoA + 3-Oxoadipyl-CoA → Acetyl-CoA + Succinyl-CoA  (cytosol)
   Genes: CF000600.mRNA-p1 or CF002504.mRNA-p1

ROS Detoxification
1. Superoxide dismutase (SPODM), EC 1.15.1.1
   2 H+ + 2 Superoxide anion → Hydrogen peroxide + O2  (cytosol)
   Genes: CF002371.mRNA-p1

Cofactor and Prosthetic Group Metabolism
1. Hydrogen peroxide reductase (thioredoxin) (THIORDXi), EC 1.11.1.16
   Hydrogen peroxide + Reduced thioredoxin → 2 H2O + Oxidized thioredoxin  (cytosol)
   Genes: (CF002594.mRNA-p1 and CF003126.mRNA-p1) or CF004030.mRNA-p1

Riboflavin metabolism
1. 2 5 diamino 6 ribitylamino 4 3H  pyrimidinone 5  phosphate deaminase (DRTPPD)
   2 5 diamino 6 ribitylamino 4 3H pyrimidinone 5 phosphate + H2O + H+ → 5-Amino-6-(5'-phosphoribitylamino)uracil + Ammonium  (cytosol)
   Genes: CF001859.mRNA-p1

Membrane Metabolism
1. GMT1
   (E,E,E,E,E,E,E,Z,Z) decaprenyl phosphate + GDP-D-mannose → (E,E,E,E,E,E,E,Z,Z) decaprenyl mannose phosphate + GDP  (cytosol)
   Genes: CF002720.mRNA-p1
2. GMT2
   3 GDP-D-mannose + Hexa arabinofuranoside → 3 GDP + 3 H+ + Mannose capped hexa arabinofuranoside  (cytosol)
   Genes: CF002720.mRNA-p1

Energy Metabolism
1. ATP synthase (10 protons for three ATP) (ATPS10_3)
   3 ADP [cytosol] + 10 H+ [extracellular space] + 3 Phosphate [cytosol] → 3 ATP [cytosol] + 3 H2O [cytosol] + 7 H+ [cytosol]
   Genes: CF001284.mRNA-p1 and CF002466.mRNA-p1

Starch and sucrose metabolism
1. ATP:D-fructose 6-phosphotransferase (ABFPT), EC 2.7.1.4, 2.7.1.1
   ATP + Beta-D-fructose → ADP + Beta-D-Fructose 6-phosphate + H+  (cytosol)
   Genes: CF002959.mRNA-p1
2. UDPglucose:D-glucose-6-phosphate 1-alpha-D-glucosyltransferase (UG6PGT), EC 2.4.1.15
   Alpha-D-glucose 6 phosphate + UDPglucose → H+ + Alpha,alpha'-Trehalose 6-phosphate + UDP  (cytosol)
   Genes: CF001452.mRNA-p1

Phosphate and sulfur
1. Sulfite reductase  NADPH2 (SULR_1), EC 1.8.1.2
   3 H2O + Hydrogen sulfide + 3 NADP+ → 4 H+ + 3 NADPH + Sulfite  (cytosol)
   Genes: CF002350.mRNA-p1

Glycine and Serine Metabolism
1. Glycine hydroxymethyltransferase, reversible (GHMT2r), EC 2.1.2.1
   L-Serine + 5,6,7,8-Tetrahydrofolate → Glycine + H2O + 5,10-Methylenetetrahydrofolate  (cytosol)
   Genes: CF002465.mRNA-p1

Methylglyoxal Metabolism
1. Hydroxyacylglutathione hydrolase (GLYOX), EC 3.1.2.6
   H2O + (R)-S-Lactoylglutathione → Reduced glutathione + H+ + D-Lactate  (cytosol)
   Genes: CF003026.mRNA-p1
2. Aldose reductase (methylglyoxal) (ALR2), EC 1.1.1.-
   H+ + Methylglyoxal + NADPH → Acetol cytosol + NADP+  (cytosol)
   Genes: CF000460.mRNA-p1

Nitrogen metabolism
1. Urea carboxylase (UREASE), EC 6.3.4.6
   ATP + Bicarbonate + Urea → ADP + Allophanate + H+ + Phosphate  (cytosol)
   Genes: CF001359.mRNA-p1
2. Allophanate hydrolase (ALPHNH), EC 3.5.1.54
   Allophanate + H2O + 3 H+ → 2 CO2 + 2 Ammonium  (cytosol)
   Genes: CF001359.mRNA-p1

Other Amino Acid Metabolism
1. Glycylpeptide N tetradecanoyltransferase (GLPT), EC 2.3.1.97
   Glycylpeptide + Tetradecanoyl-CoA (n-C14:0CoA) → CoA + N Tetradecanoylglycylpeptide  (cytosol)
   Genes: CF002337.mRNA-p1

Transport, Golgi Apparatus
1. UDPgalactose transport  Golgi apparatus (UDPGALt2g)
   UDPgalactose [cytosol] → UDPgalactose [compartment g]
   Genes: CF000313.mRNA-p1

Quinone Biosynthesis
1. HBZOPT6
   4-Hydroxybenzoate + All-trans-Octaprenyl diphosphate (5 repeating units) → 3 Hexaprenyl 4 hydroxybenzoate + Diphosphate  (cytosol)
   Genes: CF001344.mRNA-p1 or CF004034.mRNA-p1

Phenylalanine metabolism
1. Phenylacetyl-CoA oxygenase/reductase (PHACOAOR)
   Hydrogen + O2 + Phenylacetyl-CoA → 1,2-Dihydroxy-1,2-dihydrophenylacetyl-CoA  (cytosol)
   Genes: CF002567.mRNA-p1

Carbohydrates and related molecules
1. FORAMD, EC 3.5.1.49
   Formamide + H2O → Formate + Ammonium  (cytosol)
   Genes: CF001359.mRNA-p1
2. Alcohol dehydrogenase  L glyceraldehyde to glycerol  NADP (ALCD19_L), EC 1.1.1.372
   L Glyceraldehyde + H+ + NADPH → Glycerol + NADP+  (cytosol)
   Genes: CF000460.mRNA-p1

Nitrite metabolism
1. NTRARz
   Nitrate + Reduced thioredoxin → H2O + Nitrite + Oxidized thioredoxin  (cytosol)
   Genes: CF002594.mRNA-p1

Transport of unknown mechanism
1. Inorganic phosphate exchange, diffusion (PIt)
   Phosphate [cytosol] → Phosphate [extracellular space]
   Genes: CF001934.mRNA-p1

Terpenoid backbone biosynthesis
1. 2C-methyl-D-erythritol 2,4 cyclodiphosphate dehydratase (MECDPDH_syn)
   2-C-methyl-D-erythritol 2,4-cyclodiphosphate + NADPH → 1-hydroxy-2-methyl-2-(E)-butenyl 4-diphosphate + H2O + NADP+  (cytosol)
   Genes: CF001400.mRNA-p1

Pyrimidine metabolism
1. Pyruvate kinase(5) (PYK5), EC 2.7.1.40
   H+ + IDP + Phosphoenolpyruvate → ITP + Pyruvate  (cytosol)
   Genes: CF001938.mRNA-p1

Glycoprotein Metabolism
1. Dolichol kinase (DOLK), EC 2.7.1.108
   CTP + Dolichol C15H28O → CDP + Dolichol phosphate C15H27O4P + H+  (cytosol)
   Genes: CF000174.mRNA-p1

Tryptophan metabolism
1. Tryptophan transaminase (TRPTA), EC 2.6.1.27
   2-Oxoglutarate + L-Tryptophan → L-Glutamate + Indolepyruvate  (cytosol)
   Genes: CF003463.mRNA-p1

Lipid Metabolism
1. 3-Methyl-2-oxopentanoate:lipoamide oxidoreductase(decarboxylating and acceptor-2-methylpropanoylating) (3M2OPLOXRD), EC 1.2.4.4
   (S)-3-Methyl-2-oxopentanoate + H+ + Lipoamide → S-(2-Methylbutanoyl)-dihydrolipoamide + CO2  (cytosol)
   Genes: CF002895.mRNA-p1

Glycolysis
1. Dehydrogluconokinase (2DHGLCK), EC 2.7.1.13
   2-Dehydro-D-gluconate + ATP + 2 H+ → 6-Phospho-2-dehydro-D-gluconate + ADP  (cytosol)
   Genes: CF003743.mRNA-p1

Central Metabolism
1. Glycerol-3-phosphate dehydrogenase (FAD) (G3PD), EC 1.1.99.5, 1.1.5.3
   FAD + Glycerol 3-phosphate → Dihydroxyacetone phosphate + FADH2  (cytosol)
   Genes: CF002255.mRNA-p1

Respiratory chain
1. BC10 new (BC10_new)
   2 Ferricytochrome c-553 [cytosol] + 2 H+ [cytosol] + Menaquinol 6 [cytosol] → 2 Ferrocytochrome c-553 [cytosol] + 4 H+ [extracellular space] + Menaquinone 6 [cytosol]
   Genes: CF001378.mRNA-p1
2. FRDO, EC 1.18.1.2
   Reduced ferredoxin + NADP+ → Oxidized ferredoxin + H+ + NADPH  (cytosol)

Thiamin Biosynthesis
1. THZSN
   L-Cysteine + 1-deoxy-D-xylulose + L-Tyrosine → 4-Hydroxy-benzyl alcohol + 4-Methyl-5-(2-hydroxyethyl)-thiazole + CO2 + H2O + H+ + Ammonium + Pyruvate  (cytosol)
   Genes: CF001851.mRNA-p1

Vitamins and Cofactor Biosynthesis
1. Precorrin-4 C11-methyltransferase (CPC4MT), EC 2.1.1.133
   S-Adenosyl-L-methionine + Cobalt-precorrin 4 → S-Adenosyl-L-homocysteine + Cobalt-precorrin 5 + H+  (cytosol)
   Genes: CF004183.mRNA-p1
2. 2C-methyl-D-erythritol 2,4 cyclodiphosphate dehydratase (MECDPDH4)
   2-C-methyl-D-erythritol 2,4-cyclodiphosphate + Ferredoxin (reduced form 4:2) + H+ → Ferredoxin (oxidized form 4:2) + 1-hydroxy-2-methyl-2-(E)-butenyl 4-diphosphate + H2O  (cytosol)
   Genes: CF001400.mRNA-p1

Photosynthesis
1. Ferredoxin---NADP+ reductase (FNOR), EC 1.18.1.2
   2 Reduced ferredoxin + H+ + NADP+ → 2 Oxidized ferredoxin + NADPH  (cytosol)
   Genes: CF002350.mRNA-p1 and CF002567.mRNA-p1

Cofactor biosynthesis: Riboflavin biosynthesis
1. ATP:FMN adenylyltransferase (AFAT), EC 2.7.7.2
   ATP + FMN + 2 H+ → FAD + Diphosphate  (cytosol)
   Genes: CF002221.mRNA-p1

Selenoamino acid metabolism
1. Se-Adenosylselenohomocysteine hydrolase (SEAHCYSHYD_1), EC 3.3.1.1
   H2O + Se-Adenosylselenohomocysteine → Adenosine + H+ + Selenohomocysteine  (cytosol)
   Genes: CF001896.mRNA-p1
2. Selenite:ferredoxin oxidoreductase, cytosol (SELTORc), EC 1.8.7.1
   6 Reduced ferredoxin + Selenite → 6 Oxidized ferredoxin + 3 H2O + 6 H+ + Selenide  (cytosol)

Alternate Carbon, Butanediol Metabolism
1. Acetoin dehydrogenase (ACTD2)
   R Acetoin + CoA + NAD+ → Acetaldehyde + Acetyl-CoA + H+ + NADH  (cytosol)
   Genes: (CF000803.mRNA-p1 and CF002895.mRNA-p1) or CF000756.mRNA-p1

Secondary transporters
1. Major Facilitator(MFS) TCDB:2.A.1.14.6 (r2136)
   Sodium [extracellular space] + Phosphate [extracellular space] → Sodium [cytosol] + Phosphate [cytosol]

ATP-driven transport
1. L-threonine transport via ABC system (THRabc)
   ATP [cytosol] + H2O [cytosol] + L-Threonine [extracellular space] → ADP [cytosol] + H+ [cytosol] + Phosphate [cytosol] + L-Threonine [cytosol]

Pyruvate Met
1. Acylphosphatase (2) (ACYP_2), EC 3.6.1.7
   Acetyl phosphate + H2O → Acetate + H+ + Phosphate  (cytosol)

Pyruvate metabolism;Glyoxylate metabolism
1. (FeFe)-hydrogenase, cytoplasm (HYDA), EC 1.12.7.2, 1.12.99.-
   2 Reduced ferredoxin → 2 Oxidized ferredoxin + Hydrogen + 2 H+  (cytosol)

FUM transport
1. Succinate:fumarate antiporter (SUCFUMt)
   Fumarate [extracellular space] + Succinate [cytosol] → Fumarate [cytosol] + Succinate [extracellular space]

Glycolysis/Gluconeogensis/Butanoate metabolism
1. Acetolactate synthase (step 1) (ACLSa)
   H+ + Pyruvate + Thiamine diphosphate → 2-(alpha-Hydroxyethyl)thiamine diphosphate + CO2  (cytosol)